AGORA2 Bilophila sp 4 1 30: Lysine metabolism
Organism: Bilophila sp 4 1 30
5 reactions and 5 genes.

reaction | equation | compartment | EC | gene rule | PMID
L,L-diaminopimelate aminotransferase | LL-2,6-Diaminoheptanedioate + 2-Oxoglutarate ⇌ L-glutamate + H2O + H+ + 2,3,4,5-Tetrahydrodipicolinate | cytosol | 2.6.1.83 | HMPREF0178_RS09570 | -
diaminopimelate epimerase | LL-2,6-Diaminoheptanedioate ⇌ meso-2,6-Diaminoheptanedioate | cytosol | 5.1.1.7 | HMPREF0178_RS09565 or HMPREF0178_RS05870 | -
diaminopimelate decarboxylase | meso-2,6-Diaminoheptanedioate + H+ → CO2 + L-lysine | cytosol | 4.1.1.20 | HMPREF0178_RS06735 | -
lysine decarboxylase | H+ + L-lysine → 1,5-Diaminopentane + CO2 | cytosol | 4.1.1.18 | HMPREF0178_RS15885 | -
L-2-Amino-6-oxopimelate conversion to 2,3,4,5-Tetrahydrodipicolinate (spontaneous) | L-2-Amino-6-oxopimelate → H2O + H+ + 2,3,4,5-Tetrahydrodipicolinate | cytosol | - | - | -

Genes: HMPREF0178_RS09570, HMPREF0178_RS06735, HMPREF0178_RS09565, HMPREF0178_RS05870, HMPREF0178_RS15885